The Consensus Genome-Scale Metabolic Model of Yeast (hongzhonglu/digital_cell_course): Transport [vm, gm]
Organism: Saccharomyces cerevisiae S288C
8 reactions.

1. 1-phosphatidyl-1D-myo-inositol 3-phosphate (1-16:0, 2-16:1) transport, vacuolar membrane-Golgi membrane
   1-phosphatidyl-1D-myo-inositol 3-phosphate (1-16:0, 2-16:1) [vacuolar membrane] <-> 1-phosphatidyl-1D-myo-inositol 3-phosphate (1-16:0, 2-16:1) [Golgi membrane]

2. 1-phosphatidyl-1D-myo-inositol 3-phosphate (1-16:1, 2-16:1) transport, vacuolar membrane-Golgi membrane
   1-phosphatidyl-1D-myo-inositol 3-phosphate (1-16:1, 2-16:1) [vacuolar membrane] <-> 1-phosphatidyl-1D-myo-inositol 3-phosphate (1-16:1, 2-16:1) [Golgi membrane]

3. 1-phosphatidyl-1D-myo-inositol 3-phosphate (1-18:0, 2-16:1) transport, vacuolar membrane-Golgi membrane
   1-phosphatidyl-1D-myo-inositol 3-phosphate (1-18:0, 2-16:1) [vacuolar membrane] <-> 1-phosphatidyl-1D-myo-inositol 3-phosphate (1-18:0, 2-16:1) [Golgi membrane]

4. 1-phosphatidyl-1D-myo-inositol 3-phosphate (1-18:1, 2-16:1) transport, vacuolar membrane-Golgi membrane
   1-phosphatidyl-1D-myo-inositol 3-phosphate (1-18:1, 2-16:1) [vacuolar membrane] <-> 1-phosphatidyl-1D-myo-inositol 3-phosphate (1-18:1, 2-16:1) [Golgi membrane]

5. 1-phosphatidyl-1D-myo-inositol 3-phosphate (1-16:0, 2-18:1) transport, vacuolar membrane-Golgi membrane
   1-phosphatidyl-1D-myo-inositol 3-phosphate (1-16:0, 2-18:1) [vacuolar membrane] <-> 1-phosphatidyl-1D-myo-inositol 3-phosphate (1-16:0, 2-18:1) [Golgi membrane]

6. 1-phosphatidyl-1D-myo-inositol 3-phosphate (1-16:1, 2-18:1) transport, vacuolar membrane-Golgi membrane
   1-phosphatidyl-1D-myo-inositol 3-phosphate (1-16:1, 2-18:1) [vacuolar membrane] <-> 1-phosphatidyl-1D-myo-inositol 3-phosphate (1-16:1, 2-18:1) [Golgi membrane]

7. 1-phosphatidyl-1D-myo-inositol 3-phosphate (1-18:0, 2-18:1) transport, vacuolar membrane-Golgi membrane
   1-phosphatidyl-1D-myo-inositol 3-phosphate (1-18:0, 2-18:1) [vacuolar membrane] <-> 1-phosphatidyl-1D-myo-inositol 3-phosphate (1-18:0, 2-18:1) [Golgi membrane]

8. 1-phosphatidyl-1D-myo-inositol 3-phosphate (1-18:1, 2-18:1) transport, vacuolar membrane-Golgi membrane
   1-phosphatidyl-1D-myo-inositol 3-phosphate (1-18:1, 2-18:1) [vacuolar membrane] <-> 1-phosphatidyl-1D-myo-inositol 3-phosphate (1-18:1, 2-18:1) [Golgi membrane]